Cardiolipin Biosynthesis CL(8:0/11:0/i-15:0/22:0) (SMP0226873)

Organism: Homo sapiens
Category: Metabolite Pathway / Metabolic

Description:
Cardiolipin (CL) is an important component of the inner mitochondrial membrane where it constitutes about 20% of the total lipid composition. It is essential for the optimal function of numerous enzymes that are involved in mitochondrial energy metabolism (Wikipedia). Cardiolipin biosynthesis occurs mainly in the mitochondria, but there also exists an alternative synthesis route for CDP-diacylglycerol that takes place in the endoplasmic reticulum. This second route may supplement this pathway. All membrane-localized enzymes are coloured dark green in the image. First, dihydroxyacetone phosphate (or glycerone phosphate) from glycolysis is used by the cytosolic enzyme glycerol-3-phosphate dehydrogenase [NAD(+)] to synthesize sn-glycerol 3-phosphate. Second, the mitochondrial outer membrane enzyme glycerol-3-phosphate acyltransferase esterifies an acyl-group to the sn-1 position of sn-glycerol 3-phosphate to form 1-acyl-sn-glycerol 3-phosphate (lysophosphatidic acid or LPA). Third, the enzyme 1-acyl-sn-glycerol-3-phosphate acyltransferase converts LPA into phosphatidic acid (PA or 1,2-diacyl-sn-glycerol 3-phosphate) by esterifying an acyl-group to the sn-2 position of the glycerol backbone. PA is then transferred to the inner mitochondrial membrane to continue cardiolipin synthesis. Fourth, magnesium-dependent phosphatidate cytidylyltransferase catalyzes the conversion of PA into CDP-diacylglycerol. Fifth, CDP-diacylglycerol--glycerol-3-phosphate 3-phosphatidyltransferase synthesizes phosphatidylglycerophosphate (PGP). Sixth, phosphatidylglycerophosphatase and protein-tyrosine phosphatase dephosphorylates PGP to form phosphatidylglycerol (PG). Last, cardiolipin synthase catalyzes the synthesis of cardiolipin by transferring a phosphatidyl group from a second CDP-diacylglycerol to PG. It requires a divalent metal cation cofactor.

Proteins:
Glycerol-3-phosphate dehydrogenase [NAD(+)], cytoplasmic (GPD1, P21695); 1-Acyl-sn-glycerol-3-phosphate acyltransferase epsilon (AGPAT5, Q9NUQ2); Phosphatidate cytidylyltransferase 2 (CDS2, O95674); CDP-diacylglycerol--glycerol-3-phosphate 3-phosphatidyltransferase, mitochondrial (PGS1, Q32NB8); Phosphatidylglycerophosphatase and protein-tyrosine phosphatase 1 (PTPMT1, Q8WUK0); Cardiolipin synthase (CRLS1, Q9UJA2); Glycerol-3-phosphate acyltransferase

Genes in the diagram:
GPAM

Metabolites:
Coenzyme A; Cytidine monophosphate; Cytidine triphosphate; Dihydroxyacetone phosphate; Glycerol 3-phosphate; Hydrogen Ion; LysoPA(8:0/0:0); NAD; NADH; Octanoyl-CoA; PG(16:0/16:0); Phosphate; Pyrophosphate; Undecanoyl-CoA; Water

Reactions among these elements:
1. Dihydroxyacetone phosphate + NADH => Glycerol 3-phosphate + NAD; enzyme: Glycerol-3-phosphate dehydrogenase [NAD(+)], cytoplasmic (GPD1)
2. Octanoyl-CoA + Glycerol 3-phosphate => Coenzyme A + LysoPA(8:0/0:0); enzyme: Glycerol-3-phosphate acyltransferase (GPAM)

References:
PMID 16678169, PMID 21173190, PMID 22409430, PMID 16460752, PMID 24549054, PMID 7772607, PMID 14702039, PMID 17974005